# Metabolic pathways - Neomonachus schauinslandi (Hawaiian monk seal) (part 15 of 15)
KEGG pathway nsu01100
Organism: Neomonachus schauinslandi (Hawaiian monk seal) (Eukaryotes > Animals > Mammals > Carnivora)
Genes are placed on KEGG's reference pathway by orthology. The organism may not use every step.

## Other genes on the map
FADS1 (110576324): acyl-CoA (8-3)-desaturase [K10224; EC 1.14.19.44]
NDUFB11 (110571484): NADH dehydrogenase [ubiquinone] 1 beta subcomplex subunit 11, mitochondrial [K11351]
NDUFA12 (110578015): NADH dehydrogenase [ubiquinone] 1 alpha subcomplex subunit 12 [K11352]
110586873: NADH dehydrogenase (ubiquinone) 1 alpha subcomplex subunit 12 [K11352]
NDUFA13 (110574391): NADH dehydrogenase [ubiquinone] 1 alpha subcomplex subunit 13 [K11353]
PDHX (110576270): dihydrolipoamide dehydrogenase-binding protein of pyruvate dehydrogenase complex [K13997]
PFKFB1 (110589625): 6-phosphofructo-2-kinase/fructose-2, 6-bisphosphatase 1 isoform X1 [K19028; EC 2.7.1.105, 3.1.3.46]
PFKFB2 (110573891): 6-phosphofructo-2-kinase/fructose-2, 6-bisphosphatase 2 [K19029; EC 2.7.1.105, 3.1.3.46]
PFKFB4 (110577648): 6-phosphofructo-2-kinase/fructose-2, 6-bisphosphatase 4 isoform X1 [K19030; EC 2.7.1.105, 3.1.3.46]

## Modules complete in this genome
Steroid hormone biosynthesis, cholesterol => pregnenolone => progesterone (M00107)
C21-Steroid hormone biosynthesis, progesterone => cortisol/cortisone (M00109)
C19/C18-Steroid hormone biosynthesis, pregnenolone => androstenedione => estrone (M00110)
Serine biosynthesis, glycerate-3P => serine (M00020)
GABA (gamma-Aminobutyrate) shunt (M00027)
Thyroid hormone biosynthesis, tyrosine => triiodothyronine/thyroxine (M00043)
C10-C20 isoprenoid biosynthesis, non-plant eukaryotes (M00367)
Urea cycle (M00029)
Methionine degradation (M00035)
Ubiquinone biosynthesis, eukaryotes, 4-hydroxybenzoate + polyprenyl-PP => ubiquinone (M00128)
Ascorbate biosynthesis, animals, glucose-1P => ascorbate (M00129)
Pyrimidine degradation, uracil => beta-alanine, thymine => 3-aminoisobutanoate (M00046)
De novo purine biosynthesis, PRPP + glutamine => IMP (M00048)
Adenine ribonucleotide biosynthesis, IMP => ADP,ATP (M00049)
Guanine ribonucleotide biosynthesis, IMP => GDP,GTP (M00050)
Pyrimidine ribonucleotide biosynthesis, UMP => UDP/UTP,CDP/CTP (M00052)
Inositol phosphate metabolism, PI=> PIP2 => Ins(1,4,5)P3 => Ins(1,3,4,5)P4 (M00130)
Inositol phosphate metabolism, Ins(1,3,4,5)P4 => Ins(1,3,4)P3 => myo-inositol (M00131)
Inositol phosphate metabolism, Ins(1,3,4)P3 => phytate (M00132)
Polyamine biosynthesis, arginine => ornithine => putrescine (M00134)
Lysine degradation, lysine => saccharopine => acetoacetyl-CoA (M00032)
Deoxyribonucleotide biosynthesis, ADP/GDP/CDP/UDP => dATP/dGTP/dCTP/dUTP (M00053)
Methionine salvage pathway (M00034)
Leucine degradation, leucine => acetoacetate + acetyl-CoA (M00036)
beta-Oxidation, acyl-CoA synthesis (M00086)
GABA biosynthesis, eukaryotes, putrescine => GABA (M00135)
Lactosylceramide biosynthesis (M00066)
C1-unit interconversion, eukaryotes (M00141)
N-glycan precursor biosynthesis (M00055)
O-glycan biosynthesis, mucin type core (M00056)
Glycosaminoglycan biosynthesis, linkage tetrasaccharide (M00057)
Glycosaminoglycan biosynthesis, chondroitin sulfate backbone (M00058)
Glycosaminoglycan biosynthesis, heparan sulfate backbone (M00059)
Cysteine biosynthesis, homocysteine + serine => cysteine (M00338)
Melatonin biosynthesis, animals, tryptophan => serotonin => melatonin (M00037)
Tryptophan metabolism, tryptophan => kynurenine => 2-aminomuconate (M00038)
Catecholamine biosynthesis, tyrosine => dopamine => noradrenaline => adrenaline (M00042)
Tyrosine degradation, tyrosine => homogentisate (M00044)
Creatine pathway (M00047)
NADH dehydrogenase (ubiquinone) Fe-S protein/flavoprotein complex, mitochondria (M00143)
NADH dehydrogenase (ubiquinone) 1 alpha subcomplex (M00146)
NADH dehydrogenase (ubiquinone) 1 beta subcomplex (M00147)
Succinate dehydrogenase (ubiquinone) (M00148)
Citrate cycle, first carbon oxidation, oxaloacetate => 2-oxoglutarate (M00010)
Citrate cycle, second carbon oxidation, 2-oxoglutarate => oxaloacetate (M00011)
Glycolysis, core module involving three-carbon compounds (M00002)
Gluconeogenesis, oxaloacetate => fructose-6P (M00003)
Pentose phosphate pathway (Pentose phosphate cycle) (M00004)
PRPP biosynthesis, ribose-5P => PRPP (M00005)
Pentose phosphate pathway, oxidative phase, glucose-6P => ribulose-5P (M00006)
Glycolysis (Embden-Meyerhof pathway), glucose => pyruvate (M00001)
Glutathione biosynthesis, glutamate => glutathione (M00118)
Fatty acid elongation in endoplasmic reticulum (M00415)
Pentose phosphate pathway, non-oxidative phase, fructose-6P => ribose-5P (M00007)
Citrate cycle (TCA cycle, Krebs cycle) (M00009)
Cholecalciferol biosynthesis (M00103)
Conjugated bile acid biosynthesis, cholate => taurocholate/glycocholate (M00106)
Glucuronate pathway (uronate pathway) (M00014)
Proline biosynthesis, glutamate => proline (M00015)
Coenzyme A biosynthesis, pantothenate => CoA (M00120)
C5 isoprenoid biosynthesis, mevalonate pathway (M00095)
Acylglycerol degradation (M00098)
Sphingosine biosynthesis (M00099)
Sphingosine degradation (M00100)
Cholesterol biosynthesis, FPP => cholesterol (M00101)
Propanoyl-CoA metabolism, propanoyl-CoA => succinyl-CoA (M00741)
UDP-Glc biosynthesis, Glc => UDP-Glc (M00549)
Betaine biosynthesis, choline => betaine (M00555)
Glycine cleavage system (M00621)
Galactose degradation, Leloir pathway, galactose => alpha-D-glucose-1P (M00632)
UDP-Gal biosynthesis, Gal => UDP-Gal (M00554)
Sulfoglycolipids biosynthesis, ceramide/1-alkyl-2-acylglycerol => sulfatide/seminolipid (M00067)
Glycosphingolipid biosynthesis, globo-series, LacCer => Gb4Cer (M00068)
Glycosphingolipid biosynthesis, ganglio series, LacCer => GT3 (M00069)
Glycosphingolipid biosynthesis, lacto-series, LacCer => Lc4Cer (M00070)
Glycosphingolipid biosynthesis, neolacto-series, LacCer => nLc4Cer (M00071)
N-glycosylation by oligosaccharyltransferase (M00072)
N-glycan precursor trimming (M00073)
N-glycan biosynthesis, complex type (M00075)
Dermatan sulfate degradation (M00076)
Chondroitin sulfate degradation (M00077)
V-type ATPase, eukaryotes (M00160)
Heparan sulfate degradation (M00078)
Keratan sulfate degradation (M00079)
Fatty acid biosynthesis, initiation (M00082)
Fatty acid biosynthesis, elongation (M00083)
Pyruvate oxidation, pyruvate => acetyl-CoA (M00307)
Fatty acid elongation in mitochondria (M00085)
beta-Oxidation (M00087)
Triacylglycerol biosynthesis (M00089)
Phosphatidylcholine (PC) biosynthesis, choline => PC (M00090)
Phosphatidylcholine (PC) biosynthesis, PE => PC (M00091)
Phosphatidylethanolamine (PE) biosynthesis, ethanolamine => PE (M00092)
Ceramide biosynthesis (M00094)
beta-Oxidation, peroxisome, VLCFA (M00861)
Fatty acid biosynthesis in mitochondria, animals (M00873)
Heme biosynthesis, animals and fungi, glycine => heme (M00868)
Tetrahydrobiopterin biosynthesis, GTP => BH4 (M00842)
Arginine biosynthesis, ornithine => arginine (M00844)
Glycogen degradation, glycogen => glucose-6P (M00855)
Glycogen biosynthesis, glucose-1P => glycogen/starch (M00854)
Lipoic acid biosynthesis, eukaryotes, octanoyl-ACP => dihydrolipoyl-H (M00882)
Lipoic acid biosynthesis, animals and bacteria, octanoyl-ACP => dihydrolipoyl-H => dihydrolipoyl-E2 (M00883)
Molybdenum cofactor biosynthesis, GTP => molybdenum cofactor (M00880)
UDP-GlcNAc biosynthesis, eukaryotes, Fru-6P => UDP-GlcNAc (M00892)
O-glycan biosynthesis, mannose type (core M3) (M00872)
beta-Oxidation, peroxisome, tri/dihydroxycholestanoyl-CoA => choloyl/chenodeoxycholoyl-CoA (M00862)
Pyrimidine deoxyribonucleotide biosynthesis, UDP => dTTP (M00938)
Proline degradation, proline => glutamate (M00970)
Proline metabolism (M00972)
Guanine ribonucleotide degradation, GMP => Urate (M00959)
CMP-Neu5Ac/Neu5Gc biosynthesis, animals, UDP-GlcNAc => CMP-Neu5Ac => CMP-Neu5Gc (M00955)
Betaine metabolism, animals, betaine => glycine (M00974)
Adenine ribonucleotide degradation, AMP => Urate (M00958)
NAD biosynthesis, tryptophan => quinolinate => NAD (M00912)
GDP-L-Fuc biosynthesis, GDP-Man => GDP-L-Fuc (M01016)
GPI-anchor remodeling (M00983)
UDP-GlcNAc biosynthesis, GlcNAc => UDP-GlcNAc (M01003)
GDP-Man biosynthesis, Man => GDP-Man (M01015)
GDP-L-Fuc biosynthesis, L-Fuc => GDP-L-Fuc (M01001)
GDP-Man biosynthesis, Fru-6P => GDP-Man (M01000)
C19-Steroid hormone biosynthesis, pregnenolone => testosterone => dihydrotestosterone (M00976)

## Related pathways
Glycolysis / Gluconeogenesis; Citrate cycle (TCA cycle); Pentose phosphate pathway; Pentose and glucuronate interconversions; Fructose and mannose metabolism; Galactose metabolism; Ascorbate and aldarate metabolism; Fatty acid biosynthesis; Fatty acid elongation; Fatty acid degradation; Steroid biosynthesis; Primary bile acid biosynthesis; Ubiquinone and other terpenoid-quinone biosynthesis; Steroid hormone biosynthesis; Oxidative phosphorylation; Arginine biosynthesis; Purine metabolism; Caffeine metabolism; Pyrimidine metabolism; Alanine, aspartate and glutamate metabolism; Glycine, serine and threonine metabolism; Cysteine and methionine metabolism; Valine, leucine and isoleucine degradation; Valine, leucine and isoleucine biosynthesis; Lysine degradation; Arginine and proline metabolism; Histidine metabolism; Tyrosine metabolism; Phenylalanine metabolism; Tryptophan metabolism; Phenylalanine, tyrosine and tryptophan biosynthesis; beta-Alanine metabolism; Taurine and hypotaurine metabolism; Phosphonate and phosphinate metabolism; Selenocompound metabolism; D-Amino acid metabolism; Glutathione metabolism; Starch and sucrose metabolism; N-Glycan biosynthesis; Other glycan degradation; Mucin type O-glycan biosynthesis; Various types of N-glycan biosynthesis; Other types of O-glycan biosynthesis; Mannose type O-glycan biosynthesis; Amino sugar and nucleotide sugar metabolism; Neomycin, kanamycin and gentamicin biosynthesis; Glycosaminoglycan degradation; Glycosaminoglycan biosynthesis - chondroitin sulfate / dermatan sulfate; Glycosaminoglycan biosynthesis - keratan sulfate; Glycosaminoglycan biosynthesis - heparan sulfate / heparin; Biosynthesis of various nucleotide sugars; Glycerolipid metabolism; Inositol phosphate metabolism; Glycosylphosphatidylinositol (GPI)-anchor biosynthesis; Glycerophospholipid metabolism; Ether lipid metabolism; Arachidonic acid metabolism; Linoleic acid metabolism; alpha-Linolenic acid metabolism; Sphingolipid metabolism; Glycosphingolipid biosynthesis - lacto and neolacto series; Glycosphingolipid biosynthesis - globo and isoglobo series; Glycosphingolipid biosynthesis - ganglio series; Pyruvate metabolism; Glyoxylate and dicarboxylate metabolism; Propanoate metabolism; Butanoate metabolism; C5-Branched dibasic acid metabolism; One carbon pool by folate; Thiamine metabolism; Riboflavin metabolism; Vitamin B6 metabolism; Nicotinate and nicotinamide metabolism; Pantothenate and CoA biosynthesis; Biotin metabolism; Lipoic acid metabolism; Folate biosynthesis; Retinol metabolism; Porphyrin metabolism; Terpenoid backbone biosynthesis; Nitrogen metabolism; Sulfur metabolism; Metabolism of xenobiotics by cytochrome P450; Drug metabolism - cytochrome P450; Drug metabolism - other enzymes; Biosynthesis of unsaturated fatty acids
